Cardiolipin Biosynthesis CL(16:0/18:2(9Z,12Z)/22:5(4Z,7Z,10Z,13Z,16Z)/18:2(9Z,12Z)) (SMP0027294, PW028171)

Organism: Homo sapiens
Category: Metabolic

Summary
Cardiolipin (CL) is an important component of the inner mitochondrial membrane where it constitutes about 20% of the total lipid composition. It is essential for the optimal function of numerous enzymes that are involved in mitochondrial energy metabolism. (Wikipedia) Cardiolipin biosynthesis occurs mainly in the mitochondria, but there also exists an alternative synthesis route for CDP-diacylglycerol that takes place in the endoplasmic reticulum. This second route may supplement this pathway. All membrane-localized enzymes are coloured dark green in the image. First, dihydroxyacetone phosphate (or glycerone phosphate) from glycolysis is used by the cytosolic enzyme glycerol-3-phosphate dehydrogenase [NAD(+)] to synthesize sn-glycerol 3-phosphate. Second, the mitochondrial outer membrane enzyme glycerol-3-phosphate acyltransferase esterifies an acyl-group to the sn-1 position of sn-glycerol 3-phosphate to form 1-acyl-sn-glycerol 3-phosphate (lysophosphatidic acid or LPA). Third, the enzyme 1-acyl-sn-glycerol-3-phosphate acyltransferase converts LPA into phosphatidic acid (PA or 1,2-diacyl-sn-glycerol 3-phosphate) by esterifying an acyl-group to the sn-2 position of the glycerol backbone. PA is then transferred to the inner mitochondrial membrane to continue cardiolipin synthesis. Fourth, magnesium-dependent phosphatidate cytidylyltransferase catalyzes the conversion of PA into CDP-diacylglycerol. Fifth, CDP-diacylglycerol--glycerol-3-phosphate 3-phosphatidyltransferase synthesizes phosphatidylglycerophosphate (PGP). Sixth, phosphatidylglycerophosphatase and protein-tyrosine phosphatase dephosphorylates PGP to form phosphatidylglycerol (PG). Last, cardiolipin synthase catalyzes the synthesis of cardiolipin by transferring a phosphatidyl group from a second CDP-diacylglycerol to PG. It requires a divalent metal cation cofactor.

Reactions
1. NADH + Dihydroxyacetone phosphate + Hydrogen Ion => NAD + Glycerol 3-phosphate; catalysed by Glycerol-3-phosphate dehydrogenase [NAD(+)], cytoplasmic (GPD1)
2. Palmityl-CoA + Glycerol 3-phosphate => Coenzyme A + LPA(16:0/0:0); catalysed by Glycerol-3-phosphate acyltransferase 1, mitochondrial (GPAM)
3. Linoleoyl-CoA + LPA(16:0/0:0) => Coenzyme A + PA(16:0/18:2(9Z,12Z)); catalysed by 1-acyl-sn-glycerol-3-phosphate acyltransferase epsilon (AGPAT5)
4. Cytidine triphosphate + PA(16:0/18:2(9Z,12Z)) => CDP-DG(16:0/18:2(9Z,12Z)) + Pyrophosphate; catalysed by Phosphatidate cytidylyltransferase 2 (CDS2); EC 2.7.7.41
5. CDP-DG(16:0/18:2(9Z,12Z)) + Glycerol 3-phosphate => Cytidine monophosphate + PGP(16:0/18:2(9Z,12Z)); catalysed by CDP-diacylglycerol--glycerol-3-phosphate 3-phosphatidyltransferase, mitochondrial (PGS1); EC 2.7.8.5
6. Water + PGP(16:0/18:2(9Z,12Z)) => PG(16:0/18:2(9Z,12Z)) + Phosphate; catalysed by Phosphatidylglycerophosphatase and protein-tyrosine phosphatase 1 (PTPMT1)
7. CDP-DG(22:5(4Z,7Z,10Z,13Z,16Z)/18:2(9Z,12Z)) + PG(16:0/18:2(9Z,12Z)) => Cytidine monophosphate + CL(16:0/18:2(9Z,12Z)/22:5(4Z,7Z,10Z,13Z,16Z)/18:2(9Z,12Z)); catalysed by Cardiolipin synthase (CRLS1)

Linked pathways
Glycolysis via Dihydroxyacetone phosphate

Proteins
Phosphatidate cytidylyltransferase 2 (CDS2, O95674); Cardiolipin synthase (CRLS1, Q9UJA2); CDP-diacylglycerol--glycerol-3-phosphate 3-phosphatidyltransferase, mitochondrial (PGS1, Q32NB8); Glycerol-3-phosphate acyltransferase 1, mitochondrial (GPAM, Q9HCL2); Glycerol-3-phosphate dehydrogenase [NAD(+)], cytoplasmic (GPD1, P21695); Phosphatidylglycerophosphatase and protein-tyrosine phosphatase 1 (PTPMT1, Q8WUK0); 1-acyl-sn-glycerol-3-phosphate acyltransferase epsilon (AGPAT5, Q9NUQ2)

Metabolites
CDP-DG(16:0/18:2(9Z,12Z)); CDP-DG(22:5(4Z,7Z,10Z,13Z,16Z)/18:2(9Z,12Z)); CL(16:0/18:2(9Z,12Z)/22:5(4Z,7Z,10Z,13Z,16Z)/18:2(9Z,12Z)); Coenzyme A; Cytidine monophosphate; Cytidine triphosphate; Dihydroxyacetone phosphate; Glycerol 3-phosphate; Hydrogen Ion; LPA(16:0/0:0); Linoleoyl-CoA; NAD; NADH; PA(16:0/18:2(9Z,12Z)); PG(16:0/18:2(9Z,12Z)); PGP(16:0/18:2(9Z,12Z)); Palmityl-CoA; Phosphate; Pyrophosphate; Water

References
PMID 16678169, PMID 21173190, PMID 22409430, PMID 18238778, PMID 16460752, PMID 24549054, PMID 7772607, PMID 14702039, PMID 17974005